One subsystem of KBase model GCF_001020955.1, a genome-scale metabolic model of Thioalkalivibrio versutus: 29 reactions and 11 genes.
The model file names no subsystems; reactions are grouped by the subsystem or pathway that their identifiers have in BiGG, VMH, KEGG or MetaCyc, so a group may be only a fragment of its pathway.

reaction | equation | compartment | EC | gene rule | PMID
biotin-carboxyl-carrier-protein:carbon-dioxide ligase (ADP-forming) | ATP + H2CO3 + Holo-[carboxylase] <-> ADP + Phosphate + H+ + Carboxybiotin-carboxyl-carrier protein | cytosol | 6.3.4.14 | TVD_RS01225 and TVD_RS01220 | -
Dodecanoyl-[acyl-carrier protein]:malonyl-CoA C-acyltransferase(decarboxylating, oxoacyl- and enoyl-reducing) | NADH + 2 H+ + (2E)-Dodecenoyl-[acp] -> NAD + Dodecanoyl-ACP | cytosol | 1.3.1.9, 2.3.1.86 | TVD_RS10310 | -
dodecanoyl-[acyl-carrier-protein]:malonyl-[acyl-carrier-protein] C-acyltransferase (decarboxylating) | Dodecanoyl-ACP + Malonyl-acyl-carrierprotein- -> CO2 + 3-oxotetradecanoyl-acp + ACP | cytosol | 2.3.1.179, 2.3.1.180, 2.3.1.41 | TVD_RS08535 and TVD_RS06720 | -
(3R)-3-Hydroxytetradecanoyl-[acyl-carrier-protein]:NADP+ oxidoreductase | NADP + HMA <-> NADPH + 3-oxotetradecanoyl-acp | cytosol | 1.1.1.100, 2.3.1.85, 2.3.1.86 | TVD_RS06730 and TVD_RS02040 and TVD_RS11570 | -
[Acyl-carrier-protein] acetyltransferase | CoA + H+ + hexadecanoyl-acp <-> Palmitoyl-CoA + ACP | cytosol | - | TVD_RS06735 | -
Malonyl-CoA:[acyl-carrier-protein] S-malonyltransferase | H+ + Malonyl-CoA + ACP <-> CoA + Malonyl-acyl-carrierprotein- | cytosol | 2.3.1.39, 2.3.1.85, 2.3.1.86 | TVD_RS06735 | -
butyryl-[acyl-carrier protein]:malonyl-[acyl-carrier-protein] C-acyltransferase (decarboxylating) | Butyryl-ACP + Malonyl-acyl-carrierprotein- -> CO2 + 3-Oxohexanoyl-[acp] + ACP | cytosol | 2.3.1.179, 2.3.1.180, 2.3.1.41 | TVD_RS08535 and TVD_RS06720 | -
(3R)-3-Hydroxyhexanoyl-[acyl-carrier-protein]:NADP+ oxidoreductase | NADP + D-3-Hydroxyhexanoyl-[acp] <-> NADPH + 3-Oxohexanoyl-[acp] | cytosol | 1.1.1.100, 2.3.1.85, 2.3.1.86 | TVD_RS06730 and TVD_RS02040 and TVD_RS11570 | -
acetyl-CoA:[acyl-carrier-protein] S-acetyltransferase | Acetyl-CoA + ACP <-> CoA + Acetyl-ACP | cytosol | 2.3.1.179, 2.3.1.180, 2.3.1.38 | TVD_RS08535 and TVD_RS06720 | -
Acyl-[acyl-carrier-protein]:malonyl-[acyl-carrier-protein] C-acyltransferase (decarboxylating) | Malonyl-acyl-carrierprotein- + Acetyl-ACP -> CO2 + Acetoacetyl-ACP + ACP | cytosol | 2.3.1.179, 2.3.1.180, 2.3.1.41 | TVD_RS08535 and TVD_RS06720 | -
(3R)-3-Hydroxybutanoyl-[acyl-carrier protein]:NADP+ oxidoreductase | NADP + (R)-3-Hydroxybutanoyl-[acyl-carrier protein] <-> NADPH + Acetoacetyl-ACP | cytosol | 1.1.1.100, 2.3.1.85, 2.3.1.86 | TVD_RS06730 and TVD_RS02040 and TVD_RS11570 | -
fatty-acyl-ACP synthase (n-C14:0ACP), mitochondrial | H2O + 2 NADP + CO2 + Myristoyl-ACP + ACP -> 2 NADPH + 2 H+ + Dodecanoyl-ACP + Malonyl-acyl-carrierprotein- | cytosol | - | - | -
hexanoyl-[acyl-carrier protein]:malonyl-[acyl-carrier-protein] C-acyltransferase (decarboxylating) | H+ + Hexanoyl-ACP + Malonyl-acyl-carrierprotein- -> CO2 + 3-oxooctanoyl-acp + ACP | cytosol | 2.3.1.179, 2.3.1.180, 2.3.1.41 | TVD_RS08535 and TVD_RS06720 | -
(3R)-3-Hydroxyoctanoyl-[acyl-carrier-protein]:NADP+ oxidoreductase | NADP + (R)-3-Hydroxyoctanoyl-[acyl-carrier protein] <-> NADPH + H+ + 3-oxooctanoyl-acp | cytosol | 1.1.1.100, 2.3.1.85, 2.3.1.86 | TVD_RS06730 and TVD_RS02040 and TVD_RS11570 | -
Decanoyl-[acyl-carrier protein]:malonyl-[acyl-carrier-protein] C-acyltransferase (decarboxylating) | Decanoyl-ACP + Malonyl-acyl-carrierprotein- -> CO2 + 3-oxododecanoyl-acp + ACP | cytosol | 2.3.1.179, 2.3.1.180, 2.3.1.41 | TVD_RS08535 and TVD_RS06720 | -
(3R)-3-Hydroxydodecanoyl-[acyl-carrier-protein]:NADP+ oxidoreductase | NADP + D-3-Hydroxydodecanoyl-[acp] <-> NADPH + 3-oxododecanoyl-acp | cytosol | 1.1.1.100, 2.3.1.85, 2.3.1.86 | TVD_RS06730 and TVD_RS02040 and TVD_RS11570 | -
Tetradecanoyl-[acyl-carrier protein]:malonyl-[acyl-carrier-protein] C-acyltransferase (decarboxylating) | Myristoyl-ACP + Malonyl-acyl-carrierprotein- -> CO2 + 3-oxohexadecanoyl-acp + ACP | cytosol | 2.3.1.179, 2.3.1.180, 2.3.1.41 | TVD_RS08535 and TVD_RS06720 | -
(3R)-3-Hydroxypalmitoyl-[acyl-carrier-protein]:NADP+ oxidoreductase | NADP + R-3-hydroxypalmitoyl-acyl-carrierprotein- <-> NADPH + 3-oxohexadecanoyl-acp | cytosol | 1.1.1.100, 2.3.1.85, 2.3.1.86 | TVD_RS06730 and TVD_RS02040 and TVD_RS11570 | -
Octanoyl-[acyl-carrier protein]:malonyl-[acyl-carrier-protein] C-acyltransferase (decarboxylating) | Octanoyl-ACP + Malonyl-acyl-carrierprotein- -> CO2 + 3-oxodecanoyl-acp + ACP | cytosol | 2.3.1.179, 2.3.1.180, 2.3.1.41 | TVD_RS08535 and TVD_RS06720 | -
(3R)-3-Hydroxydecanoyl-[acyl-carrier-protein]:NADP+ oxidoreductase | NADP + (R)-3-Hydroxydecanoyl-[acyl-carrier protein] <-> NADPH + H+ + 3-oxodecanoyl-acp | cytosol | 1.1.1.100, 2.3.1.85, 2.3.1.86 | TVD_RS06730 and TVD_RS02040 and TVD_RS11570 | -
Decanoyl-[acyl-carrier protein]:malonyl-CoA C-acyltransferase(decarboxylating, oxoacyl- and enoyl-reducing) | NADH + 2 H+ + (2E)-Decenoyl-[acp] -> NAD + Decanoyl-ACP | cytosol | 1.3.1.9, 2.3.1.86 | TVD_RS10310 | -
Butyryl-[acyl-carrier protein]:malonyl-CoA C-acyltransferase(decarboxylating, oxoacyl- and enoyl-reducing) | NADH + 2 H+ + But-2-enoyl-[acyl-carrier protein] -> NAD + Butyryl-ACP | cytosol | 1.3.1.9, 2.3.1.86 | TVD_RS10310 | -
rxn07579 | NADH + H+ + (2E)-Octadecenoyl-[acp] <-> NAD + Stearoyl-[acyl-carrier protein] | cytosol | 1.3.1.-, 1.3.1.9 | TVD_RS10310 | -
fatty-acid--CoA ligase (hexadecenoate), peroxisomal | ATP + CoA + hexadecenoate -> PPi + AMP + Hexadecenoyl-CoA | cytosol | - | TVD_RS00450 and TVD_RS09795 | -
Octanoyl-[acyl-carrier protein]:malonyl-CoA C-acyltransferase(decarboxylating, oxoacyl- and enoyl-reducing) | NADH + H+ + (2E)-Octenoyl-[acp] -> NAD + Octanoyl-ACP | cytosol | 1.3.1.9, 2.3.1.86 | TVD_RS10310 | -
Palmitate:CoA ligase (AMP-forming) | ATP + CoA + Palmitate -> PPi + AMP + H+ + Palmitoyl-CoA | cytosol | 6.2.1.3 | TVD_RS00450 and TVD_RS09795 | -
Hexadecanoyl-[acyl-carrier protein]:malonyl-CoA C-acyltransferase(decarboxylating, oxoacyl- and enoyl-reducing) | NADH + H+ + (2E)-Hexadecenoyl-[acp] -> NAD + hexadecanoyl-acp | cytosol | 1.3.1.9, 2.3.1.86 | TVD_RS10310 | -
Tetradecanoyl-[acyl-carrier protein]:malonyl-CoA C-acyltransferase(decarboxylating, oxoacyl- and enoyl-reducing) | NADH + 2 H+ + (2E)-Tetradecenoyl-[acp] -> NAD + Myristoyl-ACP | cytosol | 1.3.1.9, 2.3.1.86 | TVD_RS10310 | -
Hexanoyl-[acyl-carrier protein]:malonyl-CoA C-acyltransferase(decarboxylating, oxoacyl- and enoyl-reducing) | NADH + H+ + (2E)-Hexenoyl-[acp] -> NAD + Hexanoyl-ACP | cytosol | 1.3.1.9, 2.3.1.86 | TVD_RS10310 | -

Subsystem: Fatty acid biosynthesis